A KEGG organism pathway
Organism: Methylobacter sp. S3L5C (Prokaryotes > Bacteria > other Gammaproteobacteria > Methylobacter)
The steps and any description are KEGG's general ones. This genome's genes are matched to them by orthology.

## Reaction sequence 1
(1) Sedoheptulose 7-phosphate <=> D-glycero-beta-D-manno-Heptose 7-phosphate (R05645, EC 5.3.1.28). Catalysed by D-sedoheptulose 7-phosphate isomerase: KKZ03_07200, KKZ03_07985, KKZ03_15200.
(2) D-glycero-beta-D-manno-Heptose 7-phosphate => D-glycero-beta-D-manno-Heptose 1,7-bisphosphate. ATP + D-glycero-beta-D-manno-Heptose 7-phosphate <=> ADP + D-glycero-beta-D-manno-Heptose 1,7-bisphosphate (R05646, EC 2.7.1.167). Catalysed by D-beta-D-heptose 7-phosphate kinase / D-beta-D-heptose 1-phosphate adenosyltransferase: hldE (KKZ03_07990).
(3) D-glycero-beta-D-manno-Heptose 1,7-bisphosphate => D-glycero-beta-D-manno-Heptose 1-phosphate. D-glycero-beta-D-manno-Heptose 1,7-bisphosphate + H2O <=> D-glycero-beta-D-manno-Heptose 1-phosphate + Orthophosphate (R05647, EC 3.1.3.82). Catalysed by D-glycero-D-manno-heptose 1,7-bisphosphate phosphatase: gmhB (KKZ03_13095), KKZ03_15135.
(4) D-glycero-beta-D-manno-Heptose 1-phosphate => ADP-D-glycero-beta-D-manno-heptose. ATP + D-glycero-beta-D-manno-Heptose 1-phosphate <=> Diphosphate + ADP-D-glycero-beta-D-manno-heptose (R05644, EC 2.7.7.70). Catalysed by D-beta-D-heptose 7-phosphate kinase / D-beta-D-heptose 1-phosphate adenosyltransferase: hldE.
(5) ADP-D-glycero-beta-D-manno-heptose <=> ADP-L-glycero-beta-D-manno-heptose (R05176, EC 5.1.3.20). Catalysed by ADP-L-glycero-D-manno-heptose 6-epimerase: rfaD (KKZ03_07995).

## Reaction sequence 2
(1) D-Ribulose 5-phosphate => D-Arabinose 5-phosphate. D-Arabinose 5-phosphate <=> D-Ribulose 5-phosphate (R01530, EC 5.3.1.13). Catalysed by arabinose-5-phosphate isomerase: KKZ03_10935.
(2) D-Arabinose 5-phosphate => 3-Deoxy-D-manno-octulosonate 8-phosphate. 3-Deoxy-D-manno-octulosonate 8-phosphate + Orthophosphate <=> Phosphoenolpyruvate + D-Arabinose 5-phosphate + H2O (R03254, EC 2.5.1.55). Catalysed by 2-dehydro-3-deoxyphosphooctonate aldolase (KDO 8-P synthase): kdsA (KKZ03_03560).
(3) 3-Deoxy-D-manno-octulosonate 8-phosphate => 3-Deoxy-D-manno-octulosonate. 3-Deoxy-D-manno-octulosonate 8-phosphate + H2O <=> 3-Deoxy-D-manno-octulosonate + Orthophosphate (R03350, EC 3.1.3.45). Catalysed by 3-deoxy-D-manno-octulosonate 8-phosphate phosphatase (KDO 8-P phosphatase): kdsC (KKZ03_10930).
(4) 3-Deoxy-D-manno-octulosonate => CMP-3-deoxy-D-manno-octulosonate. CTP + 3-Deoxy-D-manno-octulosonate <=> Diphosphate + CMP-3-deoxy-D-manno-octulosonate (R03351, EC 2.7.7.38). Catalysed by 3-deoxy-manno-octulosonate cytidylyltransferase (CMP-KDO synthetase): kdsB (KKZ03_17355).

## Reaction sequence 3
(1) alpha-D-Glucose => alpha-D-Glucose 6-phosphate. ATP + alpha-D-Glucose <=> ADP + alpha-D-Glucose 6-phosphate (R01786, EC 2.7.1.2). Catalysed by glucokinase: glk (KKZ03_15975). Alternatively: Polyphosphate + alpha-D-Glucose <=> Polyphosphate + alpha-D-Glucose 6-phosphate (R02189, EC 2.7.1.63). Catalysed by polyphosphate glucokinase: KKZ03_15080.
(2) alpha-D-Glucose 6-phosphate => D-Glucose 1-phosphate. D-Glucose 1-phosphate <=> alpha-D-Glucose 6-phosphate (R00959, EC 5.4.2.2). Catalysed by phosphoglucomutase: KKZ03_02535.
(3) D-Glucose 1-phosphate => UDP-glucose. UTP + D-Glucose 1-phosphate <=> Diphosphate + UDP-glucose (R00289, EC 2.7.7.9). Catalysed by UTP--glucose-1-phosphate uridylyltransferase: galU (KKZ03_18500).

## Reaction sequence 4
(1) D-Glucose 1-phosphate => dTDP-glucose. dTTP + D-Glucose 1-phosphate <=> Diphosphate + dTDP-glucose (R02328, EC 2.7.7.24). Catalysed by glucose-1-phosphate thymidylyltransferase: rfbA (KKZ03_07845), rfbA (KKZ03_19090).
(2) dTDP-glucose => dTDP-4-oxo-6-deoxy-D-glucose. dTDP-glucose <=> dTDP-4-oxo-6-deoxy-D-glucose + H2O (R06513, EC 4.2.1.46). Catalysed by dTDP-glucose 4,6-dehydratase: rfbB (KKZ03_07830), rfbB (KKZ03_19105).
(3) dTDP-4-oxo-6-deoxy-D-glucose <=> dTDP-4-dehydro-beta-L-rhamnose (R06514, EC 5.1.3.13). Catalysed by dTDP-4-dehydrorhamnose 3,5-epimerase: rfbC (KKZ03_07840), rfbC (KKZ03_19095).
(4) dTDP-4-dehydro-beta-L-rhamnose => dTDP-L-rhamnose. dTDP-L-rhamnose + NADP+ <=> dTDP-4-dehydro-beta-L-rhamnose + NADPH + H+ (R02777, EC 1.1.1.133). Catalysed by dTDP-4-dehydrorhamnose reductase: rfbD (KKZ03_07835), rfbD (KKZ03_19100).

## Reaction sequence 5
(1) D-Fructose 6-phosphate => D-Glucosamine 6-phosphate. L-Glutamine + D-Fructose 6-phosphate <=> L-Glutamate + D-Glucosamine 6-phosphate (R00768, EC 2.6.1.16). Catalysed by glutamine---fructose-6-phosphate transaminase (isomerizing): glmS (KKZ03_05435), glmS (KKZ03_18990).
(2) D-Glucosamine 6-phosphate => alpha-D-Glucosamine 1-phosphate. alpha-D-Glucosamine 1-phosphate <=> D-Glucosamine 6-phosphate (R02060, EC 5.4.2.10). Catalysed by phosphoglucosamine mutase: glmM (KKZ03_01100).
(3) alpha-D-Glucosamine 1-phosphate => N-Acetyl-alpha-D-glucosamine 1-phosphate. Acetyl-CoA + alpha-D-Glucosamine 1-phosphate <=> CoA + N-Acetyl-alpha-D-glucosamine 1-phosphate (R05332, EC 2.3.1.157). Catalysed by bifunctional UDP-N-acetylglucosamine pyrophosphorylase / glucosamine-1-phosphate N-acetyltransferase: glmU (KKZ03_05430).
(4) N-Acetyl-alpha-D-glucosamine 1-phosphate => UDP-N-acetyl-alpha-D-glucosamine. UTP + N-Acetyl-alpha-D-glucosamine 1-phosphate <=> Diphosphate + UDP-N-acetyl-alpha-D-glucosamine (R00416, EC 2.7.7.23). Catalysed by bifunctional UDP-N-acetylglucosamine pyrophosphorylase / glucosamine-1-phosphate N-acetyltransferase: glmU.

## Reaction sequence 6
(1) Sedoheptulose 7-phosphate <=> D-glycero-alpha-D-manno-Heptose 7-phosphate (R09769, EC 5.3.1.28). Catalysed by D-sedoheptulose 7-phosphate isomerase: KKZ03_07200, KKZ03_07985, KKZ03_15200.
(2) D-glycero-alpha-D-manno-Heptose 7-phosphate => D-glycero-alpha-D-manno-Heptose 1,7-bisphosphate. D-glycero-alpha-D-manno-Heptose 7-phosphate + ATP <=> D-glycero-alpha-D-manno-Heptose 1,7-bisphosphate + ADP (R09770, EC 2.7.1.168). Catalysed by D-glycero-alpha-D-manno-heptose-7-phosphate kinase: KKZ03_15230.
(3) D-glycero-alpha-D-manno-Heptose 1,7-bisphosphate => D-glycero-alpha-D-manno-Heptose 1-phosphate. D-glycero-alpha-D-manno-Heptose 1,7-bisphosphate + H2O <=> D-glycero-alpha-D-manno-Heptose 1-phosphate + Orthophosphate (R09771, EC 3.1.3.83). Catalysed by D-glycero-D-manno-heptose 1,7-bisphosphate phosphatase: gmhB, KKZ03_15135.
(4) D-glycero-alpha-D-manno-Heptose 1-phosphate => GDP-D-glycero-alpha-D-manno-heptose. D-glycero-alpha-D-manno-Heptose 1-phosphate + GTP <=> GDP-D-glycero-alpha-D-manno-heptose + Diphosphate (R09772, EC 2.7.7.71). Catalysed by D-glycero-alpha-D-manno-heptose 1-phosphate guanylyltransferase: KKZ03_15205.

## Reaction sequence 7
(1) UDP-N-acetyl-alpha-D-glucosamine => UDP-2-acetamido-4-dehydro-2,6-dideoxyglucose. UDP-N-acetyl-alpha-D-glucosamine <=> UDP-2-acetamido-4-dehydro-2,6-dideoxyglucose + H2O (R10266, EC 4.2.1.135). Catalysed by UDP-N-acetylglucosamine 4,6-dehydratase: KKZ03_06335.
(2) UDP-2-acetamido-4-dehydro-2,6-dideoxyglucose => UDP-2-acetamido-2,6-dideoxy-alpha-D-glucose. UDP-2-acetamido-4-dehydro-2,6-dideoxyglucose + NADPH + H+ <=> UDP-2-acetamido-2,6-dideoxy-alpha-D-glucose + NADP+ (R12556, EC 1.1.1.426). Catalysed by UDP-N-acetyl-alpha-D-quinovosamine dehydrogenase: KKZ03_06345. Alternatively: UDP-2-acetamido-4-dehydro-2,6-dideoxyglucose + NADH + H+ <=> UDP-2-acetamido-2,6-dideoxy-alpha-D-glucose + NAD+ (R12760, EC 1.1.1.426). Catalysed by UDP-N-acetyl-alpha-D-quinovosamine dehydrogenase: KKZ03_06345.

## Reaction sequence 8
(1) D-Fructose 6-phosphate <=> D-Mannose 6-phosphate. D-Mannose 6-phosphate <=> D-Fructose 6-phosphate (R00772, EC 5.3.1.8). Catalysed by mannose-1-phosphate guanylyltransferase / mannose-6-phosphate isomerase: KKZ03_18505.
(2) D-Mannose 6-phosphate <=> D-Mannose 1-phosphate (R01818, EC 5.4.2.8). Catalysed by phosphomannomutase: KKZ03_14990.
(3) D-Mannose 1-phosphate => GDP-mannose. GTP + D-Mannose 1-phosphate <=> Diphosphate + GDP-mannose (R00885, EC 2.7.7.13). Catalysed by mannose-1-phosphate guanylyltransferase / mannose-6-phosphate isomerase: KKZ03_18505.

## Reaction sequence 9
(1) GDP-mannose => GDP-4-dehydro-6-deoxy-D-mannose. GDP-mannose <=> GDP-4-dehydro-6-deoxy-D-mannose + H2O (R00888, EC 4.2.1.47). Catalysed by GDPmannose 4,6-dehydratase: KKZ03_04310, gmd (KKZ03_10140).
(2) GDP-4-dehydro-6-deoxy-D-mannose => GDP-L-fucose. GDP-L-fucose + NADP+ <=> GDP-4-dehydro-6-deoxy-D-mannose + NADPH + H+ (R05692, EC 1.1.1.271). Catalysed by GDP-L-fucose synthase: KKZ03_10145, KKZ03_15225.

## Reaction sequence 10
(1) UDP-glucose => UDP-glucuronate. UDP-glucose + H2O + 2 NAD+ <=> UDP-glucuronate + 2 NADH + 2 H+ (R00286, EC 1.1.1.22). Catalysed by UDPglucose 6-dehydrogenase: KKZ03_18465, KKZ03_19035, KKZ03_20610.
(2) UDP-glucuronate <=> UDP-D-galacturonate (R01385, EC 5.1.3.6). Catalysed by UDP-glucuronate 4-epimerase: KKZ03_14780, KKZ03_19040.

## Reaction sequence 11
(1) UDP-N-acetyl-alpha-D-glucosamine <=> UDP-N-acetyl-D-mannosamine (R00420, EC 5.1.3.14). Catalysed by UDP-N-acetylglucosamine 2-epimerase (non-hydrolysing): wecB (KKZ03_14985).
(2) UDP-N-acetyl-D-mannosamine => UDP-N-acetyl-D-mannosaminouronate. UDP-N-acetyl-D-mannosamine + 2 NAD+ + H2O <=> UDP-N-acetyl-D-mannosaminouronate + 2 NADH + 2 H+ (R03317, EC 1.1.1.336). Catalysed by UDP-N-acetyl-D-mannosaminuronic acid dehydrogenase: wecC (KKZ03_14980).

## Reaction sequence 12 (genes listed for only part of it)
(1) D-Glucose 1-phosphate => CDP-glucose. CTP + D-Glucose 1-phosphate <=> Diphosphate + CDP-glucose (R00956, EC 2.7.7.33). Catalysed by glucose-1-phosphate cytidylyltransferase: rfbF (KKZ03_04275).
(2) CDP-glucose => CDP-4-dehydro-6-deoxy-D-glucose. CDP-glucose <=> CDP-4-dehydro-6-deoxy-D-glucose + H2O (R02426, EC 4.2.1.45). Catalysed by CDP-glucose 4,6-dehydratase: rfbG (KKZ03_04270).
(3) CDP-4-dehydro-6-deoxy-D-glucose => CDP-4-dehydro-3,6-dideoxy-D-glucose. CDP-4-dehydro-3,6-dideoxy-D-glucose + NAD+ + H2O <=> CDP-4-dehydro-6-deoxy-D-glucose + NADH + H+ (R03391, EC 1.17.1.1). Catalysed by CDP-4-dehydro-6-deoxyglucose reductase, E1: rfbH (KKZ03_04260). Alternatively: CDP-4-dehydro-3,6-dideoxy-D-glucose + NADP+ + H2O <=> CDP-4-dehydro-6-deoxy-D-glucose + NADPH + H+ (R03392, EC 1.17.1.1). Catalysed by CDP-4-dehydro-6-deoxyglucose reductase, E1: rfbH.
(4) CDP-4-dehydro-3,6-dideoxy-D-glucose => CDP-abequose. Reaction R08711. No gene is listed for this step.

## Reaction sequence 13 (genes listed for only part of it)
(1) 1,6-Anhydro-N-acetyl-beta-muramate => N-Acetylmuramic acid 6-phosphate. Reaction R12755. No gene is listed for this step.
(2) N-Acetylmuramic acid 6-phosphate => N-Acetylmuramate. N-Acetylmuramic acid 6-phosphate + H2O <=> N-Acetylmuramate + Orthophosphate (R11785, EC 3.1.3.105). Catalysed by N-acetyl-D-muramate 6-phosphate phosphatase: KKZ03_18540.
(3) N-Acetylmuramate => N-Acetylmuramic acid alpha-1-phosphate. N-Acetylmuramate + ATP <=> N-Acetylmuramic acid alpha-1-phosphate + ADP (R11024, EC 2.7.1.221). Catalysed by N-acetylmuramate 1-kinase: KKZ03_19575.
(4) N-Acetylmuramic acid alpha-1-phosphate => UDP-N-acetylmuramate. N-Acetylmuramic acid alpha-1-phosphate + UTP <=> UDP-N-acetylmuramate + Diphosphate (R11025, EC 2.7.7.99). Catalysed by N-acetyl-alpha-D-muramate 1-phosphate uridylyltransferase: KKZ03_19570.

## Further reactions
  UDP-N-acetyl-alpha-D-glucosamine => UDP-N-acetyl-3-(1-carboxyvinyl)-D-glucosamine. Phosphoenolpyruvate + UDP-N-acetyl-alpha-D-glucosamine <=> UDP-N-acetyl-3-(1-carboxyvinyl)-D-glucosamine + Orthophosphate (R00660, EC 2.5.1.7). Catalysed by UDP-N-acetylglucosamine 1-carboxyvinyltransferase: murA (KKZ03_07870).
  UDP-glucuronate => UDP-D-xylose. UDP-glucuronate <=> UDP-D-xylose + CO2 (R01384, EC 4.1.1.35). Catalysed by UDP-glucuronate decarboxylase: KKZ03_15145.
  UDP-glucose <=> UDP-alpha-D-galactose (R00291, EC 5.1.3.2). Catalysed by UDP-glucose 4-epimerase: galE (KKZ03_15850).
  D-Glucose 1-phosphate => ADP-glucose. ATP + D-Glucose 1-phosphate <=> Diphosphate + ADP-glucose (R00948, EC 2.7.7.27). Catalysed by glucose-1-phosphate adenylyltransferase: glgC (KKZ03_13190), glgC (KKZ03_17070).
  alpha-D-Glucose 6-phosphate <=> D-Fructose 6-phosphate (R13199, EC 5.3.1.9). Catalysed by glucose-6-phosphate isomerase: KKZ03_05975, pgi (KKZ03_07930).
  N-Acetyl-D-glucosamine => N-Acetyl-alpha-D-glucosamine 1-phosphate. N-Acetyl-D-glucosamine + ATP <=> N-Acetyl-alpha-D-glucosamine 1-phosphate + ADP (R08968, EC 2.7.1.162, 2.7.1.-). Catalysed by N-acetylmuramate 1-kinase: KKZ03_19575.
  D-Fructose => D-Fructose 6-phosphate. ATP + D-Fructose <=> ADP + D-Fructose 6-phosphate (R00760, EC 2.7.1.4). Catalysed by fructokinase: KKZ03_07355.

Name of this pathway: Biosynthesis of nucleotide sugars - Methylobacter sp. S3L5C
KEGG pathway mesl01250
Class: Pathway map

## Modules complete in this genome
  CMP-KDO biosynthesis, ribulose-5P => CMP-KDO (M00063)
  ADP-LDmanHep biosynthesis, sedoheptulose-7P => ADP-LDmanHep (M00064)
  UDP-Glc biosynthesis, Glc => UDP-Glc (M00549)
  dTDP-L-Rha biosynthesis, Glc-1P => dTDP-L-Rha (M00793)
  UDP-GlcNAc biosynthesis, prokaryotes, Fru-6P => UDP-GlcNAc (M00909)
  GDP-L-Fuc biosynthesis, GDP-Man => GDP-L-Fuc (M01016)
  GDP-DDmanHep biosynthesis, sedoheptulose-7P => GDP-DDmanHep (M01028)
  UDP-GlcA/GalA biosynthesis, UDP-Glc => UDP-GlcA => UDP-GalA (M00999)
  UDP-QuiNAc biosynthesis, UDP-GlcNAc => UDP-QuiNAc (M01009)
  UDP-ManNAcA biosynthesis, UDP-GlcNAc => UDP-ManNAcA (M01014)
  GDP-Man biosynthesis, Fru-6P => GDP-Man (M01000)
